Metabolic pathways - Tumebacillus avium (part 7 of 7)
KEGG pathway tum01100
Organism: Tumebacillus avium (Prokaryotes > Bacteria > Bacilli > Tumebacillus)
Genes are placed on KEGG's reference pathway by orthology. The organism may not use every step.

Further reactions
myo-Inositol 4-phosphate <=> myo-Inositol. myo-Inositol 4-phosphate + H2O <=> myo-Inositol + Orthophosphate (R01186, EC 3.1.3.25). Catalysed by myo-inositol-1(or 4)-monophosphatase: CBW65_11680.
4-Aminobutyraldehyde <=> 4-Aminobutanoate. 4-Aminobutyraldehyde + NADP+ + H2O <=> 4-Aminobutanoate + NADPH + H+ (R01986, EC 1.2.1.3). Catalysed by aldehyde dehydrogenase (NAD+): CBW65_02735.
4-Aminobutyraldehyde <=> 4-Aminobutanoate. 4-Aminobutyraldehyde + NAD+ + H2O <=> 4-Aminobutanoate + NADH + H+ (R02549, EC 1.2.1.3). Catalysed by aldehyde dehydrogenase (NAD+): CBW65_02735.
Putrescine <=> 4-Aminobutyraldehyde. Putrescine + 2-Oxoglutarate <=> 4-Aminobutyraldehyde + L-Glutamate (R01155, EC 2.6.1.82). Catalysed by putrescine aminotransferase: CBW65_22015.
5-Hydroxy-N-formylkynurenine <=> 5-Hydroxykynurenine. 5-Hydroxy-N-formylkynurenine + H2O <=> 5-Hydroxykynurenine + Formate (R04911, EC 3.5.1.9). Catalysed by arylformamidase: CBW65_05535.
3,4-Dihydroxymandelaldehyde <=> 3,4-Dihydroxyphenylethyleneglycol. 3,4-Dihydroxyphenylethyleneglycol + NAD+ <=> 3,4-Dihydroxymandelaldehyde + NADH + H+ (R04880, EC 1.1.1.1). Catalysed by S-(hydroxymethyl)glutathione dehydrogenase / alcohol dehydrogenase: CBW65_23215.
Creatinine <=> Creatine. Creatinine + H2O <=> Creatine (R01884, EC 3.5.2.10). Catalysed by creatinine amidohydrolase: CBW65_17590.
L-Glutamate 5-semialdehyde <=> L-Glutamate. L-Glutamate 5-semialdehyde + NAD+ + H2O <=> L-Glutamate + NADH + H+ (R00245, EC 1.2.1.88). Catalysed by 1-pyrroline-5-carboxylate dehydrogenase: CBW65_22655.
3'-Phosphoadenylyl sulfate <=> Adenylyl sulfate. 3'-Phosphoadenylyl sulfate + H2O <=> Adenylyl sulfate + Orthophosphate (R00508, EC 3.1.3.7). Catalysed by bifunctional oligoribonuclease and PAP phosphatase NrnA: CBW65_07640, CBW65_17210.
sn-Glycerol 3-phosphate <=> Glycerone phosphate. sn-Glycerol 3-phosphate + NAD+ <=> Glycerone phosphate + NADH + H+ (R00842, EC 1.1.1.94). Catalysed by glycerol-3-phosphate dehydrogenase (NAD(P)+): CBW65_20090.
sn-Glycerol 3-phosphate <=> Glycerone phosphate. sn-Glycerol 3-phosphate + NADP+ <=> Glycerone phosphate + NADPH + H+ (R00844, EC 1.1.1.94). Catalysed by glycerol-3-phosphate dehydrogenase (NAD(P)+): CBW65_20090.
sn-Glycerol 3-phosphate <=> Glycerol. ATP + Glycerol <=> ADP + sn-Glycerol 3-phosphate (R00847, EC 2.7.1.30). Catalysed by glycerol kinase: CBW65_20660.
sn-Glycerol 3-phosphate <=> Glycerone phosphate. sn-Glycerol 3-phosphate + FAD <=> Glycerone phosphate + FADH2 (R00848, EC 1.1.5.3). Catalysed by glycerol-3-phosphate dehydrogenase: CBW65_10330.
sn-Glycerol 3-phosphate <=> 1-Acyl-sn-glycerol 3-phosphate. Acyl phosphate + sn-Glycerol 3-phosphate <=> 1-Acyl-sn-glycerol 3-phosphate + Orthophosphate (R12241, EC 2.3.1.275). Catalysed by acyl phosphate:glycerol-3-phosphate acyltransferase: CBW65_12740, CBW65_13100, CBW65_20095.
1,2-Diacyl-sn-glycerol <=> Phosphatidate. ATP + 1,2-Diacyl-sn-glycerol <=> ADP + Phosphatidate (R02240, EC 2.7.1.107). Catalysed by diacylglycerol kinase (ATP): CBW65_14210; diacylglycerol kinase (ATP): CBW65_02885.
Diglucosyldiacylglycerol <=> Glycerophosphoglycoglycerolipid. Phosphatidylglycerol + Diglucosyldiacylglycerol <=> 1,2-Diacyl-sn-glycerol + Glycerophosphoglycoglycerolipid (R05081, EC 2.7.8.20). Catalysed by lipoteichoic acid synthase: CBW65_10890, CBW65_10910.
alpha-Kojibiosyldiacylglycerol <=> Glycerophosphoglycoglycerolipid. Phosphatidylglycerol + alpha-Kojibiosyldiacylglycerol <=> 1,2-Diacyl-sn-glycerol + Glycerophosphoglycoglycerolipid (R10849, EC 2.7.8.20). Catalysed by lipoteichoic acid synthase: CBW65_10890, CBW65_10910.
N-Acetyl-D-glucosamine 6-phosphate <=> D-Glucosamine 6-phosphate. N-Acetyl-D-glucosamine 6-phosphate + H2O <=> D-Glucosamine 6-phosphate + Acetate (R02059, EC 3.5.1.25). Catalysed by N-acetylglucosamine-6-phosphate deacetylase: CBW65_19190.
N-Acetyl-D-glucosamine 6-phosphate <=> N-Acetylmuramic acid 6-phosphate. (R)-Lactate + N-Acetyl-D-glucosamine 6-phosphate <=> N-Acetylmuramic acid 6-phosphate + H2O (R08555, EC 4.2.1.126). Catalysed by N-acetylmuramic acid 6-phosphate etherase: CBW65_19235.
3-(Methylthio)propanoate <=> 1,2-Dihydroxy-5-(methylthio)pent-1-en-3-one. 1,2-Dihydroxy-5-(methylthio)pent-1-en-3-one + Oxygen <=> 3-(Methylthio)propanoate + Formate + CO (R07363, EC 1.13.11.53). Catalysed by 1,2-dihydroxy-3-keto-5-methylthiopentene dioxygenase: CBW65_12840.
CDP-diacylglycerol <=> Phosphatidylglycerophosphate. CDP-diacylglycerol + sn-Glycerol 3-phosphate <=> CMP + Phosphatidylglycerophosphate (R01801, EC 2.7.8.5). Catalysed by CDP-diacylglycerol---glycerol-3-phosphate 3-phosphatidyltransferase: CBW65_17405.
CDP-diacylglycerol + Phosphatidylglycerol <=> Cardiolipin. Phosphatidylglycerol + CDP-diacylglycerol <=> Cardiolipin + CMP (R02030, EC 2.7.8.41). Catalysed by cardiolipin synthase (CMP-forming): CBW65_05035.
Cardiolipin <=> Phosphatidylglycerol. 2 Phosphatidylglycerol <=> Cardiolipin + Glycerol (R07390, EC 2.7.8.-). Catalysed by cardiolipin synthase A/B: CBW65_03800, CBW65_11600.
D-Glucose 6-phosphate <=> D-Glucose. ATP + D-Glucose <=> ADP + D-Glucose 6-phosphate (R00299, EC 2.7.1.2). Catalysed by glucokinase: CBW65_01605.
D-Glucose 6-phosphate <=> D-Fructose 6-phosphate (R00771, EC 5.3.1.9). Catalysed by glucose-6-phosphate isomerase: CBW65_04340, CBW65_09300; glucose/mannose-6-phosphate isomerase: CBW65_12435.
D-Ornithine <=> 5-Amino-2-oxopentanoic acid. D-Ornithine + 2-Oxo acid <=> 5-Amino-2-oxopentanoic acid + D-Amino acid (R02459, EC 2.6.1.21). Catalysed by D-alanine transaminase: CBW65_23250.
Glutathione <=> Cys-Gly. Glutathione + H2O <=> Cys-Gly + L-Glutamate (R00494, EC 3.4.19.13). Catalysed by gamma-glutamyltranspeptidase / glutathione hydrolase: CBW65_03350.
Cys-Gly <=> Glycine + L-Cysteine. Cys-Gly + H2O <=> L-Cysteine + Glycine (R00899, EC 3.4.11.1). Catalysed by leucyl aminopeptidase: CBW65_12110, CBW65_20560, CBW65_20655.
Glutathione <=> (5-L-Glutamyl)-L-amino acid. Glutathione + L-Amino acid <=> Cys-Gly + (5-L-Glutamyl)-L-amino acid (R01262, EC 2.3.2.2). Catalysed by gamma-glutamyltranspeptidase / glutathione hydrolase: CBW65_03350.
R-S-Glutathione <=> R-S-Cysteinylglycine. R-S-Glutathione + H2O <=> R-S-Cysteinylglycine + L-Glutamate (R03916, EC 2.3.2.2). Catalysed by gamma-glutamyltranspeptidase / glutathione hydrolase: CBW65_03350.
R-S-Cysteinylglycine <=> S-Substituted L-cysteine. R-S-Cysteinylglycine + H2O <=> S-Substituted L-cysteine + Glycine (R04951, EC 3.4.11.1). Catalysed by leucyl aminopeptidase: CBW65_12110, CBW65_20560, CBW65_20655.
Glutathione disulfide <=> Glutathione. Hydrogen peroxide + 2 Glutathione <=> Glutathione disulfide + 2 H2O (R00274, EC 1.11.1.9). Catalysed by glutathione peroxidase: CBW65_10780.
Nitroalkane <=> Nitrite. Ethylnitronate + Oxygen + Reduced FMN <=> Acetaldehyde + Nitrite + FMN + H2O (R00025, EC 1.13.12.16). Catalysed by nitronate monooxygenase: CBW65_03110.
Peptide <=> L-Proline. Peptide + H2O <=> L-Proline + Peptide (R00135, EC 3.4.11.5). Catalysed by proline iminopeptidase: CBW65_21930.
L-Asparagine <=> L-Aspartate. L-Asparagine + H2O <=> L-Aspartate + Ammonia (R00485, EC 3.5.1.1). Catalysed by L-asparaginase: CBW65_20190.
Nitrile <=> Ammonia. Nitrile + 2 H2O <=> Carboxylate + Ammonia (R00540, EC 3.5.5.1). Catalysed by nitrilase: CBW65_06700.
L-Asparagine <=> L-Aspartate. ATP + L-Aspartate + L-Glutamine + H2O <=> AMP + Diphosphate + L-Asparagine + L-Glutamate (R00578, EC 6.3.5.4). Catalysed by asparagine synthase (glutamine-hydrolysing): CBW65_14380, CBW65_21420.
ITP <=> IMP. ITP + H2O <=> IMP + Diphosphate (R00720, EC 3.6.1.66). Catalysed by XTP/dITP diphosphohydrolase: CBW65_21885.
ITP <=> IDP. ATP + IDP <=> ADP + ITP (R00722, EC 2.7.4.6). Catalysed by nucleoside-diphosphate kinase: CBW65_19790.
Ethanol <=> Acetaldehyde. Ethanol + NADP+ <=> Acetaldehyde + NADPH + H+ (R00746, EC 1.1.1.2). Catalysed by alcohol dehydrogenase (NADP+): CBW65_04275.
Ethanol <=> Acetaldehyde. Ethanol + NAD+ <=> Acetaldehyde + NADH + H+ (R00754, EC 1.1.1.1). Catalysed by S-(hydroxymethyl)glutathione dehydrogenase / alcohol dehydrogenase: CBW65_23215.
Dolichyl phosphate D-mannose <=> GDP-mannose + Dolichyl phosphate. GDP-mannose + Dolichyl phosphate <=> GDP + Dolichyl phosphate D-mannose (R01009, EC 2.4.1.83). Catalysed by dolichol-phosphate mannosyltransferase: CBW65_17170.
ADP-ribose <=> D-Ribose 5-phosphate. ADP-ribose + H2O <=> AMP + D-Ribose 5-phosphate (R01054, EC 3.6.1.13, 3.6.1.-). Catalysed by ADP-ribose diphosphatase: CBW65_21090.
2-Oxosuccinamate <=> Oxaloacetate. 2-Oxosuccinamate + H2O <=> Oxaloacetate + Ammonia (R00348, EC 3.5.1.3). Catalysed by omega-amidase: CBW65_22635.
Acyl-[acyl-carrier protein] <=> trans-2,3-Dehydroacyl-[acyl-carrier protein]. Acyl-[acyl-carrier protein] + NADP+ <=> trans-2,3-Dehydroacyl-[acyl-carrier protein] + NADPH + H+ (R01404, EC 1.3.1.10, 1.3.1.104). Catalysed by enoyl-[acyl-carrier protein] reductase I: CBW65_01185; enoyl-[acyl-carrier protein] reductase III: CBW65_01130.
Cob(I)alamin <=> Cobamide coenzyme. ATP + Cob(I)alamin <=> Triphosphate + Cobamide coenzyme (R01492, EC 2.5.1.17). Catalysed by cob(I)alamin adenosyltransferase: CBW65_13920; cob(I)alamin adenosyltransferase: CBW65_11075.
Deoxycytidine <=> dCMP. dCMP + H2O <=> Deoxycytidine + Orthophosphate (R01664, EC 3.1.3.5, 3.1.3.-). Catalysed by 5'-nucleotidase: CBW65_00965, CBW65_13515; 5'/3'-nucleotidase: CBW65_19455; pyrimidine 5'-nucleotidase: CBW65_15155.
Deoxycytidine <=> dCMP. ATP + Deoxycytidine <=> ADP + dCMP (R01666, EC 2.7.1.74). Catalysed by deoxyadenosine/deoxycytidine kinase: CBW65_07275.
(R)-S-Lactoylglutathione <=> (R)-Lactate. (R)-S-Lactoylglutathione + H2O <=> Glutathione + (R)-Lactate (R01736, EC 3.1.2.6). Catalysed by hydroxyacylglutathione hydrolase: CBW65_03050, CBW65_20690.
O-Acetyl-L-homoserine <=> L-Homoserine. Acetyl-CoA + L-Homoserine <=> CoA + O-Acetyl-L-homoserine (R01776, EC 2.3.1.31). Catalysed by homoserine O-acetyltransferase/O-succinyltransferase: CBW65_21975.
O-Acetyl-L-homoserine <=> L-Homocysteine. O-Acetyl-L-homoserine + Thiosulfate + Thioredoxin + H+ <=> L-Homocysteine + Sulfite + Thioredoxin disulfide + Acetate (R02026). Catalysed by cystathionine gamma-synthase: CBW65_06825, CBW65_20210.
Imidazole-4-acetaldehyde <=> Imidazole-4-acetate. Imidazole-4-acetaldehyde + NAD+ + H2O <=> Imidazole-4-acetate + NADH + H+ (R04065, EC 1.2.1.3). Catalysed by aldehyde dehydrogenase (NAD+): CBW65_02735.
(S)-Lactaldehyde <=> Methylglyoxal. (S)-Lactaldehyde + NADP+ <=> Methylglyoxal + NADPH + H+ (R02260, EC 1.1.1.283). Catalysed by methylglyoxal/glyoxal reductase: CBW65_06055.
Nicotinamide-beta-riboside <=> Nicotinamide. Nicotinamide-beta-riboside + Orthophosphate <=> Nicotinamide + alpha-D-Ribose 1-phosphate (R02294, EC 2.4.2.1). Catalysed by purine-nucleoside phosphorylase: CBW65_06010.
Nicotinamide-beta-riboside <=> Nicotinamide D-ribonucleotide. Nicotinamide D-ribonucleotide + H2O <=> Nicotinamide-beta-riboside + Orthophosphate (R02323, EC 3.1.3.5). Catalysed by 5'-nucleotidase: CBW65_00965, CBW65_13515; 5'/3'-nucleotidase: CBW65_19455.
Nicotinamide D-ribonucleotide <=> NAD+. ATP + Nicotinamide D-ribonucleotide <=> Diphosphate + NAD+ (R00137, EC 2.7.7.18). Catalysed by nicotinate-nucleotide adenylyltransferase: CBW65_22850.
Deoxycytidine <=> Deoxyuridine. Deoxycytidine + H2O <=> Deoxyuridine + Ammonia (R02485, EC 3.5.4.5). Catalysed by cytidine deaminase: CBW65_14215.
Deoxyuridine <=> dUMP. ATP + Deoxyuridine <=> ADP + dUMP (R02099, EC 2.7.1.21). Catalysed by thymidine kinase: CBW65_05310.
Deoxyuridine <=> dUMP. dUMP + H2O <=> Deoxyuridine + Orthophosphate (R02102, EC 3.1.3.5, 3.1.3.-). Catalysed by 5'-nucleotidase: CBW65_00965, CBW65_13515; 5'/3'-nucleotidase: CBW65_19455; pyrimidine 5'-nucleotidase: CBW65_15155.
Deoxyuridine <=> Uracil. Deoxyuridine + Orthophosphate <=> Uracil + 2-Deoxy-D-ribose 1-phosphate (R02484, EC 2.4.2.2, 2.4.2.1). Catalysed by pyrimidine-nucleoside phosphorylase: deoA; purine-nucleoside phosphorylase: CBW65_06010.
(R)-S-Lactoylglutathione <=> Methylglyoxal. (R)-S-Lactoylglutathione <=> Glutathione + Methylglyoxal (R02530, EC 4.4.1.5). Catalysed by lactoylglutathione lyase: CBW65_01910, CBW65_12950.
beta-D-Fructose 6-phosphate <=> alpha-D-Glucose 6-phosphate. alpha-D-Glucose 6-phosphate <=> beta-D-Fructose 6-phosphate (R02740, EC 5.3.1.9). Catalysed by glucose-6-phosphate isomerase: CBW65_04340, CBW65_09300; glucose/mannose-6-phosphate isomerase: CBW65_12435.
2-Deoxy-D-ribose 1-phosphate <=> 2-Deoxy-D-ribose 5-phosphate (R02749, EC 5.4.2.7). Catalysed by phosphopentomutase: CBW65_21040.
2-Deoxy-D-ribose 5-phosphate <=> D-Glyceraldehyde 3-phosphate. 2-Deoxy-D-ribose 5-phosphate <=> D-Glyceraldehyde 3-phosphate + Acetaldehyde (R01066, EC 4.1.2.4). Catalysed by deoxyribose-phosphate aldolase: CBW65_14145.
3-Oxoacyl-[acyl-carrier protein] <=> (3R)-3-Hydroxyacyl-[acyl-carrier protein]. (3R)-3-Hydroxyacyl-[acyl-carrier protein] + NADP+ <=> 3-Oxoacyl-[acyl-carrier protein] + NADPH + H+ (R02767, EC 1.1.1.100). Catalysed by 3-oxoacyl-[acyl-carrier protein] reductase: CBW65_04655, CBW65_06500, CBW65_09360, CBW65_15575, CBW65_16620, CBW65_19345, CBW65_23915.
(3R)-3-Hydroxyacyl-[acyl-carrier protein] <=> trans-2,3-Dehydroacyl-[acyl-carrier protein]. (3R)-3-Hydroxyacyl-[acyl-carrier protein] <=> trans-2,3-Dehydroacyl-[acyl-carrier protein] + H2O (R10208, EC 4.2.1.59). Catalysed by 3-hydroxyacyl-[acyl-carrier-protein] dehydratase: CBW65_04660, CBW65_05030.
UDP-N-acetylmuramoyl-L-alanine <=> UDP-N-acetylmuramoyl-L-alanyl-D-glutamate. ATP + UDP-N-acetylmuramoyl-L-alanine + D-Glutamate <=> ADP + Orthophosphate + UDP-N-acetylmuramoyl-L-alanyl-D-glutamate (R02783, EC 6.3.2.9). Catalysed by UDP-N-acetylmuramoylalanine--D-glutamate ligase: CBW65_15685.
UDP-N-acetylmuramoyl-L-alanyl-gamma-D-glutamyl-L-lysine <=> UDPMurNAc(oyl-L-Ala-D-gamma-Glu-L-Lys-D-Ala-D-Ala). ATP + UDP-N-acetylmuramoyl-L-alanyl-gamma-D-glutamyl-L-lysine + D-Alanyl-D-alanine <=> ADP + Orthophosphate + UDPMurNAc(oyl-L-Ala-D-gamma-Glu-L-Lys-D-Ala-D-Ala) (R04573, EC 6.3.2.10). Catalysed by UDP-N-acetylmuramoyl-tripeptide--D-alanyl-D-alanine ligase: CBW65_15675.
UDPMurNAc(oyl-L-Ala-D-gamma-Glu-L-Lys-D-Ala-D-Ala) <=> MurAc(oyl-L-Ala-D-gamma-Glu-L-Lys-D-Ala-D-Ala)-diphospho-undecaprenol. UDPMurNAc(oyl-L-Ala-D-gamma-Glu-L-Lys-D-Ala-D-Ala) + di-trans,poly-cis-Undecaprenyl phosphate <=> UMP + MurAc(oyl-L-Ala-D-gamma-Glu-L-Lys-D-Ala-D-Ala)-diphospho-undecaprenol (R05629, EC 2.7.8.13). Catalysed by phospho-N-acetylmuramoyl-pentapeptide-transferase: CBW65_14745, CBW65_15680.
MurAc(oyl-L-Ala-D-gamma-Glu-L-Lys-D-Ala-D-Ala)-diphospho-undecaprenol <=> Undecaprenyl-diphospho-N-acetylmuramoyl-(N-acetylglucosamine)-L-alanyl-gamma-D-glutamyl-L-lysyl-D-alanyl-D-alanine. MurAc(oyl-L-Ala-D-gamma-Glu-L-Lys-D-Ala-D-Ala)-diphospho-undecaprenol + UDP-N-acetyl-alpha-D-glucosamine <=> Undecaprenyl-diphospho-N-acetylmuramoyl-(N-acetylglucosamine)-L-alanyl-gamma-D-glutamyl-L-lysyl-D-alanyl-D-alanine + UDP (R05662, EC 2.4.1.227). Catalysed by UDP-N-acetylglucosamine--N-acetylmuramyl-(pentapeptide) pyrophosphoryl-undecaprenol N-acetylglucosamine transferase: CBW65_23510.
Undecaprenyl-diphospho-N-acetylmuramoyl-(N-acetylglucosamine)-L-alanyl-gamma-D-glutamyl-L-lysyl-D-alanyl-D-alanine <=> Undecaprenyl-diphospho-N-acetylmuramoyl-(N-acetylglucosamine)-L-alanyl-D-isoglutaminyl-L-lysyl-D-alanyl-D-alanine. ATP + Undecaprenyl-diphospho-N-acetylmuramoyl-(N-acetylglucosamine)-L-alanyl-gamma-D-glutamyl-L-lysyl-D-alanyl-D-alanine + Ammonia <=> ADP + Orthophosphate + Undecaprenyl-diphospho-N-acetylmuramoyl-(N-acetylglucosamine)-L-alanyl-D-isoglutaminyl-L-lysyl-D-alanyl-D-alanine (R05030, EC 6.3.5.13). Catalysed by lipid II isoglutaminyl synthase (glutamine-hydrolysing): CBW65_15040; lipid II isoglutaminyl synthase (glutamine-hydrolysing): CBW65_15035.
XTP <=> Xanthosine 5'-phosphate. XTP + H2O <=> Xanthosine 5'-phosphate + Diphosphate (R02720, EC 3.6.1.66). Catalysed by XTP/dITP diphosphohydrolase: CBW65_21885.
Pantetheine <=> Pantetheine 4'-phosphate. ATP + Pantetheine <=> ADP + Pantetheine 4'-phosphate (R02971, EC 2.7.1.33). Catalysed by type III pantothenate kinase: CBW65_05410.
UDP-N-acetylmuramoyl-L-alanine <=> UDP-N-acetylmuramate. ATP + UDP-N-acetylmuramate + L-Alanine <=> ADP + Orthophosphate + UDP-N-acetylmuramoyl-L-alanine (R03193, EC 6.3.2.8). Catalysed by UDP-N-acetylmuramate--alanine ligase: CBW65_02255, CBW65_19170.
O-Acetyl-L-homoserine <=> L-Cystathionine. O-Acetyl-L-homoserine + L-Cysteine <=> L-Cystathionine + Acetate (R03217, EC 2.5.1.48). Catalysed by cystathionine gamma-synthase: CBW65_06825, CBW65_20210.
4-Trimethylammoniobutanal <=> 4-Trimethylammoniobutanoate. 4-Trimethylammoniobutanal + NAD+ + H2O <=> 4-Trimethylammoniobutanoate + NADH + H+ (R03283, EC 1.2.1.3). Catalysed by aldehyde dehydrogenase (NAD+): CBW65_02735.
2',3'-Cyclic AMP <=> 3'-AMP. 2',3'-Cyclic AMP + H2O <=> 3'-AMP (R03537, EC 3.1.4.16). Catalysed by 2',3'-cyclic-nucleotide 2'-phosphodiesterase: CBW65_17440.
3'-AMP <=> Adenosine. 3'-AMP + H2O <=> Adenosine + Orthophosphate (R01562, EC 3.1.3.6). Catalysed by 5'/3'-nucleotidase: CBW65_19455.
2',3'-Cyclic UMP <=> 3'-UMP. 2',3'-Cyclic UMP + H2O <=> 3'-UMP (R03538, EC 3.1.4.16). Catalysed by 2',3'-cyclic-nucleotide 2'-phosphodiesterase: CBW65_17440.
3'-UMP <=> Uridine. 3'-UMP + H2O <=> Uridine + Orthophosphate (R01877, EC 3.1.3.6). Catalysed by 5'/3'-nucleotidase: CBW65_19455.
Carbamate <=> Carbamoyl phosphate. ATP + Carbamate <=> ADP + Carbamoyl phosphate (R01395, EC 6.3.5.5). Catalysed by carbamoyl-phosphate synthase large subunit: CBW65_04550, CBW65_10480, CBW65_16260; carbamoyl-phosphate synthase small subunit: CBW65_10475, CBW65_16255.
D-Allose 6-phosphate <=> D-Allulose 6-phosphate (R09030, EC 5.3.1.6). Catalysed by ribose 5-phosphate isomerase B: CBW65_05220.
L-Selenocysteine <=> L-Alanine + Hydrogen selenide. L-Selenocysteine + Reduced acceptor <=> Hydrogen selenide + L-Alanine + Acceptor (R03599, EC 4.4.1.16). Catalysed by cysteine desulfurase / selenocysteine lyase: CBW65_11770.
Hydrogen selenide <=> Selenophosphoric acid. ATP + Hydrogen selenide + H2O <=> AMP + Selenophosphoric acid + Orthophosphate (R03595, EC 2.7.9.3). Catalysed by selenide, water dikinase: CBW65_23140.
Selenophosphoric acid <=> L-Selenocysteinyl-tRNA(Sec). L-Seryl-tRNA(Sec) + Selenophosphoric acid <=> L-Selenocysteinyl-tRNA(Sec) + Orthophosphate (R08219, EC 2.9.1.1). Catalysed by L-seryl-tRNA(Ser) seleniumtransferase: CBW65_23145.
Glutaminyl-tRNA <=> L-Glutamine. ATP + L-Glutamine + tRNA(Gln) <=> AMP + Diphosphate + Glutaminyl-tRNA (R03652, EC 6.1.1.18). Catalysed by glutaminyl-tRNA synthetase: CBW65_10140.
Phylloquinone <=> Phylloquinol. Phylloquinone + NADH + H+ <=> Phylloquinol + NAD+ (R03816, EC 1.6.5.2). Catalysed by NAD(P)H dehydrogenase (quinone): CBW65_06530.
Glutaminyl-tRNA <=> L-Glutamyl-tRNA(Gln). Glutaminyl-tRNA + L-Glutamate + Orthophosphate + ADP <=> L-Glutamyl-tRNA(Gln) + L-Glutamine + ATP + H2O (R03905, EC 6.3.5.7). Catalysed by aspartyl-tRNA(Asn)/glutamyl-tRNA(Gln) amidotransferase subunit A: gatA (CBW65_02895); aspartyl-tRNA(Asn)/glutamyl-tRNA(Gln) amidotransferase subunit B: CBW65_02890; aspartyl-tRNA(Asn)/glutamyl-tRNA(Gln) amidotransferase subunit C: CBW65_02900.
L-Glutamyl-tRNA(Gln) <=> L-Glutamate. ATP + L-Glutamate + tRNA(Gln) <=> AMP + Diphosphate + L-Glutamyl-tRNA(Gln) (R03651, EC 6.1.1.24). Catalysed by nondiscriminating glutamyl-tRNA synthetase: CBW65_08210.
2',3'-Cyclic CMP <=> 3'-CMP. 2',3'-Cyclic CMP + H2O <=> 3'-CMP (R03929, EC 3.1.4.16). Catalysed by 2',3'-cyclic-nucleotide 2'-phosphodiesterase: CBW65_17440.
3'-CMP <=> Cytidine. 3'-CMP + H2O <=> Cytidine + Orthophosphate (R02370, EC 3.1.3.6). Catalysed by 5'/3'-nucleotidase: CBW65_19455.
2-Aminoethylphosphonate <=> Phosphonoacetaldehyde. 2-Aminoethylphosphonate + Pyruvate <=> Phosphonoacetaldehyde + L-Alanine (R04152, EC 2.6.1.37). Catalysed by 2-aminoethylphosphonate-pyruvate transaminase: CBW65_12685.
2-Methylbut-2-enoyl-CoA <=> (S)-2-Methylbutanoyl-CoA. (S)-2-Methylbutanoyl-CoA + Acceptor <=> 2-Methylbut-2-enoyl-CoA + Reduced acceptor (R03172, EC 1.3.8.1). Catalysed by butyryl-CoA dehydrogenase: CBW65_05500.
O-1-Alk-1-enyl-2-acyl-sn-glycero-3-phosphoethanolamine <=> 1-Alkenyl-2-acylglycerol. O-1-Alk-1-enyl-2-acyl-sn-glycero-3-phosphoethanolamine + H2O <=> 1-Alkenyl-2-acylglycerol + Ethanolamine phosphate (R07381, EC 3.1.4.3). Catalysed by phospholipase C: CBW65_21325.
5-Hydroxyindoleacetaldehyde <=> 5-Hydroxyindoleacetate. 5-Hydroxyindoleacetaldehyde + NAD+ + H2O <=> 5-Hydroxyindoleacetate + H+ + NADH (R04903, EC 1.2.1.3). Catalysed by aldehyde dehydrogenase (NAD+): CBW65_02735.
L-Selenocysteine <=> L-Selenocystathionine. O-Phosphorylhomoserine + L-Selenocysteine <=> L-Selenocystathionine + Orthophosphate (R04944, EC 2.5.1.48). Catalysed by cystathionine gamma-synthase: CBW65_06825, CBW65_20210.
L-Selenocystathionine <=> Selenohomocysteine. L-Selenocystathionine + H2O <=> Selenohomocysteine + Ammonia + Pyruvate (R04941, EC 4.4.1.13). Catalysed by cysteine-S-conjugate beta-lyase: CBW65_20205.
Selenohomocysteine <=> L-Selenomethionine. Selenohomocysteine + 5-Methyltetrahydropteroyltri-L-glutamate <=> L-Selenomethionine + Tetrahydropteroyltri-L-glutamate (R09365, EC 2.1.1.13). Catalysed by 5-methyltetrahydrofolate--homocysteine methyltransferase: CBW65_23180; methionine synthase / methylenetetrahydrofolate reductase (NADH): CBW65_02730.
L-Selenomethionine <=> Methaneselenol. L-Selenomethionine + H2O <=> Methaneselenol + Ammonia + 2-Oxobutanoate (R04770, EC 4.4.1.11). Catalysed by methionine-gamma-lyase: CBW65_13630, CBW65_22430.
L-Selenomethionine <=> Selenomethionyl-tRNA(Met). ATP + L-Selenomethionine + tRNA(Met) <=> AMP + Diphosphate + Selenomethionyl-tRNA(Met) (R04773, EC 6.1.1.10). Catalysed by methionyl-tRNA synthetase: CBW65_07580.
L-Selenocysteine <=> L-Selenocystathionine. O-Succinyl-L-homoserine + L-Selenocysteine <=> L-Selenocystathionine + Succinate (R04946, EC 2.5.1.48). Catalysed by cystathionine gamma-synthase: CBW65_06825, CBW65_20210.
2',3'-Cyclic GMP <=> Guanosine 3'-phosphate. 2',3'-Cyclic GMP + H2O <=> Guanosine 3'-phosphate (R05135, EC 3.1.4.16). Catalysed by 2',3'-cyclic-nucleotide 2'-phosphodiesterase: CBW65_17440.
Guanosine 3'-phosphate <=> Guanosine. Guanosine 3'-phosphate + H2O <=> Guanosine + Orthophosphate (R02148, EC 3.1.3.6). Catalysed by 5'/3'-nucleotidase: CBW65_19455.
trans-3-Chloroacrylic acid <=> trans-3-Chloroallyl aldehyde. trans-3-Chloroallyl aldehyde + H2O <=> trans-3-Chloroacrylic acid + 2 H+ (R05237, EC 1.2.1.3). Catalysed by aldehyde dehydrogenase (NAD+): CBW65_02735.
trans-3-Chloroallyl aldehyde <=> trans-3-Chloro-2-propene-1-ol. trans-3-Chloro-2-propene-1-ol + NAD+ <=> trans-3-Chloroallyl aldehyde + NADH + H+ (R05233, EC 1.1.1.1). Catalysed by S-(hydroxymethyl)glutathione dehydrogenase / alcohol dehydrogenase: CBW65_23215.
cis-3-Chloroacrylic acid <=> cis-3-Chloroallyl aldehyde. cis-3-Chloroallyl aldehyde + H2O <=> cis-3-Chloroacrylic acid + 2 H+ (R05238, EC 1.2.1.3). Catalysed by aldehyde dehydrogenase (NAD+): CBW65_02735.
cis-3-Chloroallyl aldehyde <=> cis-3-Chloro-2-propene-1-ol. cis-3-Chloro-2-propene-1-ol + NAD+ <=> cis-3-Chloroallyl aldehyde + NADH + H+ (R05234, EC 1.1.1.1). Catalysed by S-(hydroxymethyl)glutathione dehydrogenase / alcohol dehydrogenase: CBW65_23215.
Chloroacetic acid <=> Chloroacetaldehyde. Chloroacetaldehyde + NAD+ + H2O <=> Chloroacetic acid + NADH + H+ (R05286, EC 1.2.1.3). Catalysed by aldehyde dehydrogenase (NAD+): CBW65_02735.
L-Allothreonine <=> Glycine. L-Allothreonine <=> Glycine + Acetaldehyde (R06171, EC 4.1.2.48). Catalysed by threonine aldolase: CBW65_03365, CBW65_23080, CBW65_23085.
L-Allothreonine <=> L-2-Amino-3-oxobutanoic acid. L-Allothreonine + NADP+ <=> L-2-Amino-3-oxobutanoic acid + NADPH + H+ (R10851, EC 1.1.1.381). Catalysed by 3-hydroxy acid dehydrogenase / malonic semialdehyde reductase: CBW65_02140.
(S)-2-Aminobutanoate <=> 2-Oxobutanoate. (S)-2-Aminobutanoate + 2-Oxoglutarate <=> 2-Oxobutanoate + L-Glutamate (R10991, EC 2.6.1.42). Catalysed by branched-chain amino acid aminotransferase: CBW65_14530.
Acyl-[acyl-carrier protein] <=> Acyl phosphate. Acyl-[acyl-carrier protein] + Orthophosphate <=> Acyl phosphate + Acyl-carrier protein (R12240, EC 2.3.1.274). Catalysed by phosphate acyltransferase: CBW65_16605.
Acyl-[acyl-carrier protein] + Malonyl-[acyl-carrier protein] <=> 3-Oxoacyl-[acyl-carrier protein] + CO2 + Acyl-carrier protein (R02768, EC 2.3.1.179). Catalysed by 3-oxoacyl-[acyl-carrier-protein] synthase II: CBW65_04650.

Other genes on the map
CBW65_22070: hypothetical protein [K00404; EC 7.1.1.9]
CBW65_22075: hypothetical protein [K00405]
CBW65_05180: ATP synthase F0 subunit A [K02108]
CBW65_05170: ATP synthase F0 subunit B [K02109]
CBW65_05175: hypothetical protein [K02110]
CBW65_05160: F0F1 ATP synthase subunit alpha [K02111; EC 7.1.2.2, 7.2.2.1]
CBW65_05150: F0F1 ATP synthase subunit beta [K02112; EC 7.1.2.2, 7.2.2.1]
CBW65_05165: hypothetical protein [K02113]
CBW65_05145: F0F1 ATP synthase subunit epsilon [K02114]
CBW65_05155: ATP synthase F1 subunit gamma [K02115]
CBW65_03435: cytochrome C [K02274; EC 7.1.1.9]
CBW65_11560: cytochrome c oxidase subunit I [K02274; EC 7.1.1.9]
CBW65_03430: cytochrome C oxidase subunit II [K02275; EC 7.1.1.9]
CBW65_08800: hypothetical protein [K02275; EC 7.1.1.9]
CBW65_11555: cytochrome c oxidase subunit II [K02275; EC 7.1.1.9]
CBW65_19195: glucosamine-6-phosphate deaminase [K02564; EC 3.5.99.6]
CBW65_12505: hypothetical protein [K03885; EC 1.6.5.9]
CBW65_14020: hypothetical protein [K03885; EC 1.6.5.9]
CBW65_17595: Rieske (2Fe-2S) protein [K03886; EC 7.1.1.8]
CBW65_17600: cytochrome b6 [K03887; EC 7.1.1.8]
CBW65_17605: cytochrome c class I [K03888; EC 7.1.1.8]
CBW65_00250: hypothetical protein [K05366; EC 2.4.99.28, 3.4.16.4]
CBW65_07250: hypothetical protein [K07258; EC 3.4.16.4]
CBW65_20790: D-alanyl-D-alanine carboxypeptidase [K07258; EC 3.4.16.4]
CBW65_20855: hypothetical protein [K07258; EC 3.4.16.4]
CBW65_21025: D-alanyl-D-alanine carboxypeptidase [K07258; EC 3.4.16.4]
CBW65_03770: hypothetical protein [K07260; EC 3.4.17.14]
CBW65_15660: hypothetical protein [K08384]
CBW65_20435: hypothetical protein [K12555; EC 2.4.99.28, 3.4.16.4]
CBW65_10595: hypothetical protein [K13687; EC 2.4.2.-]
CBW65_05755: penicillin-binding protein [K21464; EC 2.4.99.28, 3.4.16.4]
CBW65_21565: hypothetical protein [K21465]
CBW65_01285: hypothetical protein [K21469; EC 3.4.16.4]
CBW65_19200: hypothetical protein [K21469; EC 3.4.16.4]

Modules complete in this genome
Lysine biosynthesis, DAP aminotransferase pathway, aspartate => lysine (M00527)
Cysteine biosynthesis, serine => cysteine (M00021)
Shikimate pathway, phosphoenolpyruvate + erythrose-4P => chorismate (M00022)
Tryptophan biosynthesis, chorismate => tryptophan (M00023)
Riboflavin biosynthesis, plants and bacteria, GTP => riboflavin/FMN/FAD (M00125)
C10-C20 isoprenoid biosynthesis, bacteria (M00364)
Histidine biosynthesis, PRPP => histidine (M00026)
Ornithine biosynthesis, glutamate => ornithine (M00028)
Pyrimidine degradation, uracil => beta-alanine, thymine => 3-aminoisobutanoate (M00046)
Adenine ribonucleotide biosynthesis, IMP => ADP,ATP (M00049)
Guanine ribonucleotide biosynthesis, IMP => GDP,GTP (M00050)
Pyrimidine ribonucleotide biosynthesis, UMP => UDP/UTP,CDP/CTP (M00052)
Methionine salvage pathway (M00034)
beta-Oxidation, acyl-CoA synthesis (M00086)
Polyamine biosynthesis, arginine => agmatine => putrescine => spermidine (M00133)
C1-unit interconversion, prokaryotes (M00140)
Citrate cycle, first carbon oxidation, oxaloacetate => 2-oxoglutarate (M00010)
Citrate cycle, second carbon oxidation, 2-oxoglutarate => oxaloacetate (M00011)
Glycolysis, core module involving three-carbon compounds (M00002)
Gluconeogenesis, oxaloacetate => fructose-6P (M00003)
PRPP biosynthesis, ribose-5P => PRPP (M00005)
NAD biosynthesis, aspartate => quinolinate => NAD (M00115)
Pantothenate biosynthesis, valine/L-aspartate => pantothenate (M00119)
Lysine biosynthesis, acetyl-DAP pathway, aspartate => lysine (M00525)
Pentose phosphate pathway, non-oxidative phase, fructose-6P => ribose-5P (M00007)
Citrate cycle (TCA cycle, Krebs cycle) (M00009)
Methionine biosynthesis, aspartate => homoserine => methionine (M00017)
Threonine biosynthesis, aspartate => homoserine => threonine (M00018)
Coenzyme A biosynthesis, pantothenate => CoA (M00120)
Biotin biosynthesis, pimeloyl-ACP/CoA => biotin (M00123)
C5 isoprenoid biosynthesis, non-mevalonate pathway (M00096)
Cytochrome bc1 complex respiratory unit (M00151)
Glycine cleavage system (M00621)
F-type ATPase, prokaryotes and chloroplasts (M00157)
Biotin biosynthesis, BioW pathway, pimelate => pimeloyl-CoA => biotin (M00577)
Phosphate acetyltransferase-acetate kinase pathway, acetyl-CoA => acetate (M00579)
Fatty acid biosynthesis, initiation (M00082)
Fatty acid biosynthesis, elongation (M00083)
Pyruvate oxidation, pyruvate => acetyl-CoA (M00307)
Phosphatidylethanolamine (PE) biosynthesis, PA => PS => PE (M00093)
Arginine biosynthesis, ornithine => arginine (M00844)
Siroheme biosynthesis, glutamyl-tRNA => siroheme (M00846)
Lipoic acid biosynthesis, plants and bacteria, octanoyl-ACP => dihydrolipoyl-E2/H (M00881)
Molybdenum cofactor biosynthesis, GTP => molybdenum cofactor (M00880)
Proline degradation, proline => glutamate (M00970)
Heme biosynthesis, bacteria, glutamyl-tRNA => coproporphyrin III => heme (M00926)
UDP-GlcNAc biosynthesis, prokaryotes, Fru-6P => UDP-GlcNAc (M00909)
Pyridoxal phosphate biosynthesis, R5P + glyceraldehyde-3P + glutamine => pyridoxal-P (M00916)
UDP-MurNAc biosynthesis, Fru-6P => UDP-MurNAc (M00995)
PreQ1 biosynthesis, GTP => 7-Aminomethyl-7-deazaguanine (M00988)
UDP-GlcA/GalA biosynthesis, UDP-Glc => UDP-GlcA => UDP-GalA (M00999)
GDP-Man biosynthesis, Fru-6P => GDP-Man (M01000)

Related pathways
Glycolysis / Gluconeogenesis; Citrate cycle (TCA cycle); Pentose phosphate pathway; Pentose and glucuronate interconversions; Fructose and mannose metabolism; Galactose metabolism; Ascorbate and aldarate metabolism; Fatty acid biosynthesis; Fatty acid degradation; Ubiquinone and other terpenoid-quinone biosynthesis; Oxidative phosphorylation; Arginine biosynthesis; Purine metabolism; Pyrimidine metabolism; Alanine, aspartate and glutamate metabolism; Glycine, serine and threonine metabolism; Monobactam biosynthesis; Cysteine and methionine metabolism; Valine, leucine and isoleucine degradation; Valine, leucine and isoleucine biosynthesis; Lysine biosynthesis; Lysine degradation; Penicillin and cephalosporin biosynthesis; Arginine and proline metabolism; Histidine metabolism; Tyrosine metabolism; Phenylalanine metabolism; Benzoate degradation; Tryptophan metabolism; Phenylalanine, tyrosine and tryptophan biosynthesis; Novobiocin biosynthesis; Phenazine biosynthesis; beta-Alanine metabolism; Taurine and hypotaurine metabolism; Phosphonate and phosphinate metabolism; Selenocompound metabolism; Cyanoamino acid metabolism; D-Amino acid metabolism; Glutathione metabolism; Starch and sucrose metabolism; Amino sugar and nucleotide sugar metabolism; Streptomycin biosynthesis; Lipopolysaccharide biosynthesis; O-Antigen nucleotide sugar biosynthesis; Exopolysaccharide biosynthesis; Peptidoglycan biosynthesis; Teichoic acid biosynthesis; Glycerolipid metabolism; Inositol phosphate metabolism; Glycerophospholipid metabolism; alpha-Linolenic acid metabolism; Pyruvate metabolism; Chloroalkane and chloroalkene degradation; Naphthalene degradation; Aminobenzoate degradation; Glyoxylate and dicarboxylate metabolism; Propanoate metabolism; Styrene degradation; Butanoate metabolism; C5-Branched dibasic acid metabolism; One carbon pool by folate; Methane metabolism; Carbon fixation by Calvin cycle; Other carbon fixation pathways; Thiamine metabolism; Riboflavin metabolism; Vitamin B6 metabolism; Nicotinate and nicotinamide metabolism; Pantothenate and CoA biosynthesis; Biotin metabolism; Lipoic acid metabolism; Folate biosynthesis; Porphyrin metabolism; Terpenoid backbone biosynthesis; Pinene, camphor and geraniol degradation; Nitrogen metabolism; Sulfur metabolism; Biosynthesis of various other secondary metabolites; Biosynthesis of various antibiotics; Biosynthesis of various plant secondary metabolites; Biosynthesis of unsaturated fatty acids
